Peptide metabolism in Blautia nov ERR2230110
Subsystem of AGORA2 Blautia nov ERR2230110, a genome-scale metabolic model of Blautia nov ERR2230110, version 2.01. It holds 18 reactions and 3 genes.

1. Hydrolysis of L-alanyl-L-aspartate (ALAASP1c), EC 3.4.11.23
   L-alanyl-L-aspartate + H2O ⇌ L-alanine + L-aspartate  (cytosol)
   Genes: ERR2230110.contigs.RAST.CDS.1649 or ERR2230110.contigs.RAST.CDS.3273 or ERR2230110.contigs.RAST.CDS.2539
   MetaNetX MNXR63966

2. Hydrolysis of L-alanyl-L-glutamine (ALAGLN1c), EC 3.4.11.23
   L-alanyl-L-glutamine + H2O ⇌ L-alanine + L-glutamine  (cytosol)
   Genes: ERR2230110.contigs.RAST.CDS.1649 or ERR2230110.contigs.RAST.CDS.3273 or ERR2230110.contigs.RAST.CDS.2539
   MetaNetX MNXR63967

3. Hydrolysis of L-alanyl-L-glutamate (ALAGLU1c), EC 3.4.11.23
   L-alanyl-L-glutamate + H2O ⇌ L-alanine + L-glutamate  (cytosol)
   Genes: ERR2230110.contigs.RAST.CDS.1649 or ERR2230110.contigs.RAST.CDS.3273 or ERR2230110.contigs.RAST.CDS.2539
   MetaNetX MNXR46338

4. Hydrolysis of L-alanylglycine (ALAGLY1c), EC 3.4.11.23
   L-alanylglycine + H2O ⇌ L-alanine + Glycine  (cytosol)
   Genes: ERR2230110.contigs.RAST.CDS.1649 or ERR2230110.contigs.RAST.CDS.3273 or ERR2230110.contigs.RAST.CDS.2539
   MetaNetX MNXR63968

5. Hydrolysis of L-alanyl-L-histidine (ALAHIS1c), EC 3.4.11.23
   L-alanyl-L-histidine + H2O ⇌ L-alanine + L-histidine  (cytosol)
   Genes: ERR2230110.contigs.RAST.CDS.1649 or ERR2230110.contigs.RAST.CDS.3273 or ERR2230110.contigs.RAST.CDS.2539
   MetaNetX MNXR63969

6. Hydrolysis of L-alanyl-L-leucine (ALALEU1c), EC 3.4.11.23
   L-alanyl-L-leucine + H2O ⇌ L-alanine + L-leucine  (cytosol)
   Genes: ERR2230110.contigs.RAST.CDS.1649 or ERR2230110.contigs.RAST.CDS.3273 or ERR2230110.contigs.RAST.CDS.2539
   MetaNetX MNXR14387

7. Hydrolysis of L-alanyl-L-threonine (ALATHR1c), EC 3.4.11.23
   L-alanyl-L-threonine + H2O ⇌ L-alanine + L-threonine  (cytosol)
   Genes: ERR2230110.contigs.RAST.CDS.1649 or ERR2230110.contigs.RAST.CDS.3273 or ERR2230110.contigs.RAST.CDS.2539
   MetaNetX MNXR80879

8. Hydrolysis of L-methionyl-L-alanine (METALA1c), EC 3.4.11.23
   H2O + L-methionyl-L-alanine ⇌ L-alanine + L-methionine  (cytosol)
   Genes: ERR2230110.contigs.RAST.CDS.1649 or ERR2230110.contigs.RAST.CDS.3273 or ERR2230110.contigs.RAST.CDS.2539
   MetaNetX MNXR80876

9. Hydrolysis of Glycyl-L-methionine (GLYMET1c), EC 3.4.11.23
   Glycyl-L-methionine + H2O ⇌ Glycine + L-methionine  (cytosol)
   Genes: ERR2230110.contigs.RAST.CDS.1649 or ERR2230110.contigs.RAST.CDS.3273 or ERR2230110.contigs.RAST.CDS.2539
   MetaNetX MNXR63965

10. Hydrolysis of Glycyl-L-asparagine (GLYASN1c), EC 3.4.11.23
   Glycyl-L-asparagine + H2O ⇌ L-asparagine + Glycine  (cytosol)
   Genes: ERR2230110.contigs.RAST.CDS.1649 or ERR2230110.contigs.RAST.CDS.3273 or ERR2230110.contigs.RAST.CDS.2539
   MetaNetX MNXR63971

11. Hydrolysis of Glycyl-L-aspartate (GLYASP1c), EC 3.4.11.23
   Glycyl-L-aspartate + H2O ⇌ L-aspartate + Glycine  (cytosol)
   Genes: ERR2230110.contigs.RAST.CDS.1649 or ERR2230110.contigs.RAST.CDS.3273 or ERR2230110.contigs.RAST.CDS.2539
   MetaNetX MNXR63975

12. Hydrolysis of Glycyl-L-glutamine (GLYGLN1c), EC 3.4.11.23
   Glycyl-L-glutamine + H2O ⇌ L-glutamine + Glycine  (cytosol)
   Genes: ERR2230110.contigs.RAST.CDS.1649 or ERR2230110.contigs.RAST.CDS.3273 or ERR2230110.contigs.RAST.CDS.2539
   MetaNetX MNXR63972

13. Hydrolysis of Glycyl-L-glutamate (GLYGLU1c), EC 3.4.11.23
   Glycyl-L-glutamate + H2O ⇌ L-glutamate + Glycine  (cytosol)
   Genes: ERR2230110.contigs.RAST.CDS.1649 or ERR2230110.contigs.RAST.CDS.3273 or ERR2230110.contigs.RAST.CDS.2539
   MetaNetX MNXR63973

14. Hydrolysis of Glycylleucine (GLYLEUHYDROc), EC 3.4.11.2
   Glycylleucine + H2O ⇌ Glycine + L-leucine  (cytosol)
   Genes: ERR2230110.contigs.RAST.CDS.1649 or ERR2230110.contigs.RAST.CDS.3273 or ERR2230110.contigs.RAST.CDS.2539
   MetaNetX MNXR100349

15. Hydrolysis of Glycylphenylalanine (GLYPHEHYc), EC 3.4.11.2
   Glycylphenylalanine + H2O ⇌ Glycine + L-phenylalanine  (cytosol)
   Genes: ERR2230110.contigs.RAST.CDS.1649 or ERR2230110.contigs.RAST.CDS.3273 or ERR2230110.contigs.RAST.CDS.2539
   MetaNetX MNXR100357

16. Hydrolysis of Prolylglycine (GLYPROPRO1c), EC 3.4.13.18
   Glycylproline + H2O ⇌ Glycine + L-proline  (cytosol)
   Genes: ERR2230110.contigs.RAST.CDS.1649 or ERR2230110.contigs.RAST.CDS.3273 or ERR2230110.contigs.RAST.CDS.2539
   MetaNetX MNXR100360

17. Hydrolysis of Glycyl-L-tyrosine (GLYTYR1c), EC 3.4.11.23
   Glycyl-L-tyrosine + H2O ⇌ Glycine + L-tyrosine  (cytosol)
   Genes: ERR2230110.contigs.RAST.CDS.1649 or ERR2230110.contigs.RAST.CDS.3273 or ERR2230110.contigs.RAST.CDS.2539
   MetaNetX MNXR29607

18. Gly-Cys aminopeptidase (AMPTASEGC)
   Gly-Cys + H2O → L-cysteine + Glycine  (cytosol)
   Genes: ERR2230110.contigs.RAST.CDS.1649 or ERR2230110.contigs.RAST.CDS.3273 or ERR2230110.contigs.RAST.CDS.2539
   MetaNetX MNXR29604